A KEGG organism pathway
Organism: Sphingobium indicum B90A (Prokaryotes > Bacteria > Alphaproteobacteria > Sphingobium)
Projected from a reference pathway through KEGG orthologs, so not all of it need apply to this organism.

[Reactions]
D-Glucose 1-phosphate <=> D-Glucose 6-phosphate (R08639, EC 5.4.2.2). Catalysed by phosphoglucomutase: SIDU_05425.
D-Glucose 6-phosphate <=> 1D-myo-Inositol 3-phosphate (R07324, EC 5.5.1.4). Catalysed by myo-inositol-1-phosphate synthase: SIDU_08685.
1D-myo-Inositol 3-phosphate => myo-Inositol. 1D-myo-Inositol 3-phosphate + H2O <=> myo-Inositol + Orthophosphate (R01187, EC 3.1.3.25). Catalysed by myo-inositol-1(or 4)-monophosphatase: SIDU_07695, SIDU_15350.
D-Glucose => D-Glucose 6-phosphate. ATP + D-Glucose <=> ADP + D-Glucose 6-phosphate (R00299, EC 2.7.1.2). Catalysed by glucokinase: SIDU_04920, SIDU_16605.

Name of this pathway: Streptomycin biosynthesis - Sphingobium indicum B90A
KEGG pathway sinb00521
Class: Metabolism > Biosynthesis of other secondary metabolites
